sucrose degradation VII (sucrose 3-dehydrogenase) in an organism or community that the file does not name
Subsystem of bsubtilis (hollowjellyfish0405/GEM-Analysis-gapseq-AlphaGEM-Zebrafish), a genome-scale metabolic model of an organism or community that the file does not name. It holds 3 reactions and 1 gene.

reaction | equation | compartment | EC | gene rule | PMID
ATP:D-fructose 6-phosphotransferase | ATP + D-Fructose → H+ + ADP + D-fructose-6-phosphate | cytosol | 2.7.1.4 | sp_O05510_O05510 | -
ATP:D-fructose 6-phosphotransferase | ATP + D-Fructose → H+ + ADP + 6-O-phosphonato-beta-D-fructofuranose | cytosol | 2.7.1.4 | sp_O05510_O05510 | -
ATP:D-fructose 6-phosphotransferase | ATP + FRUCTOSE → H+ + ADP + 6-O-phosphonato-beta-D-fructofuranose | cytosol | 2.7.1.4 | sp_O05510_O05510 | -